AGORA2 Providencia stuartii FDAARGOS 87: Vitamin B6 metabolism
Organism: Providencia stuartii FDAARGOS 87
13 reactions and 10 genes.
Reactions are grouped by the subsystem they have in other AGORA2 strains.

reaction | equation | compartment | EC | gene rule | PMID
Erythrose 4-phosphate dehydrogenase | D-Erythrose 4-phosphate + H2O + NAD+ ⇌ 4-Phospho-D-erythronate + 2 H+ + NADH | cytoplasm | 1.2.1.72 | Providencia_stuartii_FDAARGOS_87__.RAST.CDS.447 or Providencia_stuartii_FDAARGOS_87__.RAST.CDS.1734 | -
Erythronate 4-phosphate (4per) dehydrogenase | 4-Phospho-D-erythronate + NAD+ ⇌ H+ + NADH + 2-Oxo-3-hydroxy-4-phosphobutanoate | cytoplasm | 1.1.1.290 | Providencia_stuartii_FDAARGOS_87__.RAST.CDS.887 | -
O-Phospho-4-hydroxy-L-threonine:2-oxoglutarate aminotransferase | L-glutamate + 2-Oxo-3-hydroxy-4-phosphobutanoate ⇌ 2-Oxoglutarate + O-Phospho-4-hydroxy-L-threonine | cytoplasm | 2.6.1.52 | Providencia_stuartii_FDAARGOS_87__.RAST.CDS.3897 | -
4-Hydroxy-L-threonine synthase | H2O + O-Phospho-4-hydroxy-L-threonine → 4-Hydroxy-L-threonine + phosphate | cytoplasm | 4.2.3.1 | Providencia_stuartii_FDAARGOS_87__.RAST.CDS.1882 | -
NAD-dependent threonine 4-phosphate dehydrogenase | NAD+ + O-Phospho-4-hydroxy-L-threonine ⇌ 2-Amino-3-oxo-4-phosphonooxybutyrate + H+ + NADH | cytoplasm | 1.1.1.262 | Providencia_stuartii_FDAARGOS_87__.RAST.CDS.3435 | -
pyridoxine 5-phosphate synthase | 3-Amino-2-oxopropyl phosphate + 1-deoxy-D-xylulose 5-phosphate → 2 H2O + H+ + Pyridoxine 5-phosphate + phosphate | cytoplasm | 2.6.99.2 | Providencia_stuartii_FDAARGOS_87__.RAST.CDS.1009 | -
Pyridoxine 5-Phosphate Oxidase | O2 + Pyridoxine 5-phosphate → Hydrogen peroxide + Pyridoxal 5-phosphate | cytoplasm | 1.4.3.5 | Providencia_stuartii_FDAARGOS_87__.RAST.CDS.47 | -
pyridoxine 5-phosphate oxidase (anaerboic | NAD+ + Pyridoxine 5-phosphate → H+ + NADH + Pyridoxal 5-phosphate | cytoplasm | 1.4.3.5 | - | -
Pyridoxine biosynthesis glutamine amidotransferase | Glyceraldehyde 3-phosphate + L-glutamine + D-ribulose 5-phosphate(2-) → L-glutamate + 3 H2O + H+ + phosphate + Pyridoxal 5-phosphate | cytoplasm | 2.4.2.- | - | -
Pyridoxamine Kinase | ATP + Pyridoxamine → ADP + H+ + Pyridoxamine 5-phosphate | cytoplasm | 2.7.1.35 | Providencia_stuartii_FDAARGOS_87__.RAST.CDS.49 or Providencia_stuartii_FDAARGOS_87__.RAST.CDS.192 | -
Pyridoxamine 5-Phosphate Oxidase | H2O + O2 + Pyridoxamine 5-phosphate → Hydrogen peroxide + Ammonium + Pyridoxal 5-phosphate | cytoplasm | 1.4.3.5 | Providencia_stuartii_FDAARGOS_87__.RAST.CDS.47 | -
Pyridoxal Kinase | ATP + Pyridoxal → ADP + H+ + Pyridoxal 5-phosphate | cytoplasm | 2.7.1.35 | Providencia_stuartii_FDAARGOS_87__.RAST.CDS.192 or Providencia_stuartii_FDAARGOS_87__.RAST.CDS.49 | -
Pyridoxine Kinase | ATP + Pyridoxine → ADP + H+ + Pyridoxine 5-phosphate | cytoplasm | 2.7.1.35 | Providencia_stuartii_FDAARGOS_87__.RAST.CDS.192 or Providencia_stuartii_FDAARGOS_87__.RAST.CDS.49 | -

Genes: Providencia_stuartii_FDAARGOS_87__.RAST.CDS.1882, Providencia_stuartii_FDAARGOS_87__.RAST.CDS.447, Providencia_stuartii_FDAARGOS_87__.RAST.CDS.1734, Providencia_stuartii_FDAARGOS_87__.RAST.CDS.3897, Providencia_stuartii_FDAARGOS_87__.RAST.CDS.47, Providencia_stuartii_FDAARGOS_87__.RAST.CDS.1009, Providencia_stuartii_FDAARGOS_87__.RAST.CDS.887, Providencia_stuartii_FDAARGOS_87__.RAST.CDS.3435, Providencia_stuartii_FDAARGOS_87__.RAST.CDS.49, Providencia_stuartii_FDAARGOS_87__.RAST.CDS.192